BT (cumbof/muODE): D-arabinose degradation I
Organism: an organism or community that the file does not name
7 reactions and 8 genes.

reaction | equation | compartment | EC | gene rule | PMID
rxn00979_c0: glycolaldehyde:NAD+ oxidoreductase | H2O + NAD + Glycolaldehyde <=> 2 H+ + NADH + Glycolate | cytosol | 1.2.1.21 | - | -
rxn01152_c0: D-arabinose aldose-ketose-isomerase | D-Arabinose <=> D-Ribulose | cytosol | 5.3.1.3 | CP092641_1_4004 | -
rxn02263_c0: L-fucose aldose-ketose-isomerase | L-Fucose <=> L-Fuculose | cytosol | 5.3.1.25 | CP092641_1_4004 | -
rxn02319_c0: ATP:L-fuculose 1-phosphotransferase | ATP + L-Fuculose => H+ + ADP + L-Fuculose1-phosphate | cytosol | 2.7.1.51 | CP092641_1_1658 or CP092641_1_2330 or CP092641_1_3060 or CP092641_1_4006 | -
rxn01620_c0: L-Fuculose-1-phosphate lactaldehyde-lyase | L-Fuculose1-phosphate <=> Glycerone-phosphate + L-Lactaldehyde | cytosol | 4.1.2.17 | CP092641_1_1504 or CP092641_1_4005 or CP092641_1_4008 | -
rxn01053_c0: (S)-lactaldehyde:NAD+ oxidoreductase | H2O + NAD + L-Lactaldehyde => 2 H+ + NADH + L-Lactate | cytosol | 1.2.1.21 | - | -
rxn15227_c0: D-arabinose aldose-ketose-isomerase | D-Arabinose <=> alpha-D-Ribulose | cytosol | 5.3.1.3 | CP092641_1_4004 | -

Genes: CP092641_1_4004, CP092641_1_1504, CP092641_1_4005, CP092641_1_4008, CP092641_1_1658, CP092641_1_2330, CP092641_1_3060, CP092641_1_4006